A KEGG organism pathway
Organism: Bradyrhizobium sp. C-145 (Prokaryotes > Bacteria > Alphaproteobacteria > Bradyrhizobium)
Projected from a reference pathway through KEGG orthologs, so not all of it need apply to this organism.

Reaction sequence 1 (genes listed for only part of it):
1. D-Glyceraldehyde 3-phosphate + Pyruvate <=> 1-Deoxy-D-xylulose 5-phosphate. Pyruvate + D-Glyceraldehyde 3-phosphate <=> 1-Deoxy-D-xylulose 5-phosphate + CO2 (R05636, EC 2.2.1.7). Catalysed by 1-deoxy-D-xylulose-5-phosphate synthase: dxs (LRP30_11280).
2. 1-Deoxy-D-xylulose 5-phosphate => 2-C-Methyl-D-erythritol 4-phosphate. 2-C-Methyl-D-erythritol 4-phosphate + NADP+ <=> 1-Deoxy-D-xylulose 5-phosphate + NADPH + H+ (R05688, EC 1.1.1.267). Catalysed by 1-deoxy-D-xylulose-5-phosphate reductoisomerase: dxr (LRP30_21915).
3. 2-C-Methyl-D-erythritol 4-phosphate => 4-(Cytidine 5'-diphospho)-2-C-methyl-D-erythritol. 2-C-Methyl-D-erythritol 4-phosphate + CTP <=> 4-(Cytidine 5'-diphospho)-2-C-methyl-D-erythritol + Diphosphate (R05633, EC 2.7.7.60). Catalysed by 2-C-methyl-D-erythritol 4-phosphate cytidylyltransferase / 2-C-methyl-D-erythritol 2,4-cyclodiphosphate synthase: LRP30_19980.
4. 4-(Cytidine 5'-diphospho)-2-C-methyl-D-erythritol => 2-Phospho-4-(cytidine 5'-diphospho)-2-C-methyl-D-erythritol. 4-(Cytidine 5'-diphospho)-2-C-methyl-D-erythritol + ATP <=> 2-Phospho-4-(cytidine 5'-diphospho)-2-C-methyl-D-erythritol + ADP (R05634, EC 2.7.1.148). Catalysed by 4-diphosphocytidyl-2-C-methyl-D-erythritol kinase: LRP30_10555.
5. 2-Phospho-4-(cytidine 5'-diphospho)-2-C-methyl-D-erythritol => 2-C-Methyl-D-erythritol 2,4-cyclodiphosphate. 2-Phospho-4-(cytidine 5'-diphospho)-2-C-methyl-D-erythritol <=> 2-C-Methyl-D-erythritol 2,4-cyclodiphosphate + CMP (R05637, EC 4.6.1.12). Catalysed by 2-C-methyl-D-erythritol 4-phosphate cytidylyltransferase / 2-C-methyl-D-erythritol 2,4-cyclodiphosphate synthase: LRP30_19980.
6. 2-C-Methyl-D-erythritol 2,4-cyclodiphosphate => 1-Hydroxy-2-methyl-2-butenyl 4-diphosphate. 2-C-Methyl-D-erythritol 2,4-cyclodiphosphate + 2 Reduced ferredoxin <=> 1-Hydroxy-2-methyl-2-butenyl 4-diphosphate + H2O + 2 Oxidized ferredoxin (R08689, EC 1.17.7.1). Catalysed by (E)-4-hydroxy-3-methylbut-2-enyl-diphosphate synthase: ispG (LRP30_01645). Alternatively: 1-Hydroxy-2-methyl-2-butenyl 4-diphosphate + H2O + Oxidized flavodoxin <=> 2-C-Methyl-D-erythritol 2,4-cyclodiphosphate + Reduced flavodoxin (R10859, EC 1.17.7.3). Catalysed by (E)-4-hydroxy-3-methylbut-2-enyl-diphosphate synthase: ispG.
7. 1-Hydroxy-2-methyl-2-butenyl 4-diphosphate => Isopentenyl diphosphate. 1-Hydroxy-2-methyl-2-butenyl 4-diphosphate + 2 Reduced ferredoxin + 2 H+ <=> Isopentenyl diphosphate + 2 Oxidized ferredoxin + H2O (R05884, EC 1.17.7.4). Catalysed by 4-hydroxy-3-methylbut-2-en-1-yl diphosphate reductase: ispH (LRP30_03595), ispH (LRP30_12855).
8. Isopentenyl diphosphate <=> Dimethylallyl diphosphate. Reaction R01123. No gene is listed for this step.

Reaction sequence 2 (genes listed for only part of it):
1. Dimethylallyl diphosphate + Isopentenyl diphosphate => Geranyl diphosphate. Dimethylallyl diphosphate + Isopentenyl diphosphate <=> Diphosphate + Geranyl diphosphate (R01658, EC 2.5.1.1). Catalysed by farnesyl diphosphate synthase: LRP30_01690, LRP30_06470.
2. Geranyl diphosphate + Isopentenyl diphosphate => trans,trans-Farnesyl diphosphate. Geranyl diphosphate + Isopentenyl diphosphate <=> Diphosphate + trans,trans-Farnesyl diphosphate (R02003, EC 2.5.1.10). Catalysed by farnesyl diphosphate synthase: LRP30_01690, LRP30_06470.
3. trans,trans-Farnesyl diphosphate + Isopentenyl diphosphate => Geranylgeranyl diphosphate. Reaction R02061. No gene is listed for this step.

Further reactions:
* Acetyl-CoA <=> Acetoacetyl-CoA. 2 Acetyl-CoA <=> CoA + Acetoacetyl-CoA (R00238, EC 2.3.1.9). Catalysed by acetyl-CoA C-acetyltransferase: LRP30_24080, LRP30_28480, LRP30_28985, LRP30_04185, LRP30_05745, LRP30_39290, LRP30_40255, LRP30_09960, LRP30_41180, LRP30_41625, LRP30_12540, LRP30_43245, LRP30_15830, LRP30_16955, LRP30_17100.
* trans-Anhydromevalonate 5-phosphate => Isopentenyl phosphate. trans-Anhydromevalonate 5-phosphate <=> Isopentenyl phosphate + CO2 (R12895, EC 4.1.1.126). Catalysed by flavin prenyltransferase: LRP30_04680.
* 1-Hydroxy-2-methyl-2-butenyl 4-diphosphate => Dimethylallyl diphosphate. Dimethylallyl diphosphate + 2 Oxidized ferredoxin + H2O <=> 1-Hydroxy-2-methyl-2-butenyl 4-diphosphate + 2 Reduced ferredoxin + 2 H+ (R08210, EC 1.17.7.4). Catalysed by 4-hydroxy-3-methylbut-2-en-1-yl diphosphate reductase: ispH.
* trans,trans-Farnesyl diphosphate => di-trans,poly-cis-Undecaprenyl diphosphate. trans,trans-Farnesyl diphosphate + 8 Isopentenyl diphosphate <=> di-trans,poly-cis-Undecaprenyl diphosphate + 8 Diphosphate (R06447, EC 2.5.1.31). Catalysed by undecaprenyl diphosphate synthase: LRP30_21925, LRP30_43805.
* trans,trans-Farnesyl diphosphate => all-trans-Octaprenyl diphosphate. trans,trans-Farnesyl diphosphate + 5 Isopentenyl diphosphate <=> all-trans-Octaprenyl diphosphate + 5 Diphosphate (R09248, EC 2.5.1.90). Catalysed by octaprenyl-diphosphate synthase: LRP30_10580.

Name of this pathway: Terpenoid backbone biosynthesis - Bradyrhizobium sp. C-145
KEGG pathway braz00900
Class: Metabolism > Metabolism of terpenoids and polyketides
